Glyoxylate and dicarboxylate metabolism in [Ruminococcus] torques ATCC 27756
Subsystem of . (ModelSEED/MicrobiomeNotebooks), a genome-scale metabolic model of [Ruminococcus] torques ATCC 27756. It holds 7 reactions and 7 genes.
The model file names no subsystems; reactions are grouped by the subsystem or pathway that their identifiers have in BiGG, VMH, KEGG or MetaCyc, so a group may be only a fragment of its pathway.

1. (R)-Glycerate:NAD+ oxidoreductase, EC 1.1.1.60
   NAD + Glycerate ⇌ NADH + H+ + Tartronate semialdehyde  (cytosol)
   Genes: JBCLGH_07730

2. (R)-Glycerate:NADP+ oxidoreductase, EC 1.1.1.60
   NADP + Glycerate ⇌ NADPH + H+ + Tartronate semialdehyde  (cytosol)
   Genes: JBCLGH_07730

3. (R,R)-tartrate hydro-lyase (oxaloacetate-forming), EC 4.2.1.32
   Tartrate → H2O + Oxaloacetate  (cytosol)
   Genes: JBCLGH_11965 and JBCLGH_11970

4. hydrogen-peroxide:hydrogen-peroxide oxidoreductase, EC 1.11.1.21, 1.11.1.6
   2 H2O + O2 → 2 H2O2  (cytosol)
   Genes: JBCLGH_05070

5. 4-hydroxy-2-oxoglutarate glyoxylate-lyase (pyruvate-forming), EC 4.1.3.16, 4.1.3.42
   4-Hydroxy-2-oxoglutarate ⇌ Pyruvate + Glyoxalate  (cytosol)
   Genes: JBCLGH_08280 and JBCLGH_08280

6. 2-Phosphoglycolate phosphohydrolase, EC 3.1.3.18
   H2O + 2-Phosphoglycolate → Phosphate + Glycolate  (cytosol)
   Genes: JBCLGH_05095 or JBCLGH_05255

7. glycolaldehyde:NAD+ oxidoreductase, EC 1.2.1.21
   H2O + NAD + Glycolaldehyde → NADH + 2 H+ + Glycolate  (cytosol)